Fructose and mannose metabolism in Staphylococcus aureus subsp aureus 71193
Subsystem of AGORA2 Staphylococcus aureus subsp aureus 71193, a genome-scale metabolic model of Staphylococcus aureus subsp aureus 71193, version 2.01. It holds 6 reactions and 5 genes.

1. D-Fructose 1-Phosphate D-Glyceraldehyde-3-Phosphate-Lyase (FBA2), EC 4.1.2.13
   D-Fructose 1-phosphate <=> Dihydroxyacetone phosphate + D-Glyceraldehyde  (cytosol)
   Genes: ST398NM01_RS10410

2. Hexokinase (D-Mannose:ATP) (HEX4), EC 2.7.1.1, 2.7.1.7
   ATP + D-Mannose => ADP + H+ + D-Mannose 6-phosphate  (cytosol)

3. Mannose-6-Phosphate Isomerase (MAN6PI), EC 5.3.1.8
   D-Mannose 6-phosphate <=> D-Fructose 6-phosphate  (cytosol)
   Genes: ST398NM01_RS13240 or ST398NM01_RS10510

4. mannitol-1-phosphate 5-dehydrogenase (M1PD), EC 1.1.1.17
   D-Mannitol 1-phosphate + NAD+ <=> D-Fructose 6-phosphate + H+ + NADH  (cytosol)

5. Phosphomannomutase (PMANM), EC 5.4.2.8
   D-Mannose 1-phosphate <=> D-Mannose 6-phosphate  (cytosol)
   Genes: ST398NM01_RS12445

6. Hexokinase (D-Fructose:ATP) (HEX7), EC 2.7.1.1, 2.7.1.4
   ATP + D-Fructose => ADP + D-Fructose 6-phosphate + H+  (cytosol)
   Genes: ST398NM01_RS09925